One subsystem of Model Exported from COBRA Toolbox (hongzhonglu/yeast_GEM_multi_omics_analysis), a genome-scale metabolic model of Saccharomyces cerevisiae S288C: 29 reactions and 3 genes.

1. 4-hydroxy-2-oxoglutarate transport
   4-hydroxy-2-oxoglutarate (s_0282) <=> 4-hydroxy-2-oxoglutarate (s_0284)  (cytoplasm)

2. acetylcarnitine transport
   O-acetylcarnitine (s_1237) => O-acetylcarnitine (s_1235)  (cytoplasm)

3. AKG transporter, peroxisome
   2-oxoglutarate (s_0180) <=> 2-oxoglutarate (s_0184)  (cytoplasm)

4. aspartate-glutamate transporter
   L-aspartate (s_0973) + L-glutamate (s_0995) <=> L-aspartate (s_0976) + L-glutamate (s_0991)  (cytoplasm)

5. carnitine transport
   (R)-carnitine (s_0021) => (R)-carnitine (s_0024)  (cytoplasm)

6. carnitine-acetylcarnitine carrier
   (R)-carnitine (s_0021) + O-acetylcarnitine (s_1237) => (R)-carnitine (s_0024) + O-acetylcarnitine (s_1235)  (cytoplasm)

7. CO2 transport
   CO2 (s_0456) <=> CO2 (s_0462)  (cytoplasm)

8. coenzyme A transport
   CoA (s_0534) <=> CoA (s_0529)  (cytoplasm)

9. diphosphate transport
   diphosphate (s_0633) <=> diphosphate (s_0638)  (cytoplasm)

10. fatty acid transport
   decanoate (s_0595) <=> decanoate (s_0600)  (cytoplasm)
   Genes: FAT1

11. fatty acid transport
   palmitoleate (s_1293) <=> palmitoleate (s_1298)  (cytoplasm)
   Genes: FAT1

12. fatty acid transport
   octanoate (s_1248) <=> octanoate (s_1253)  (cytoplasm)

13. glyoxylate transport
   glyoxylate (s_0779) <=> glyoxylate (s_0781)  (cytoplasm)

14. H+ diffusion
   H+ (s_0794) <=> H+ (s_0801)  (cytoplasm)

15. L-erythro-4-hydroxyglutamate transport
   erythro-4-hydroxy-L-glutamic acid (s_0677) <=> erythro-4-hydroxy-L-glutamic acid (s_0679)  (cytoplasm)

16. NMN transport
   NMN (s_1224) <=> NMN (s_1228)  (cytoplasm)

17. O2 transport
   oxygen (s_1275) <=> oxygen (s_1279)  (cytoplasm)

18. oxidized thioredoxin transport
   TRX1 disulphide (s_1620) <=> TRX1 disulphide (s_1623)  (cytoplasm)

19. reduced thioredoxin transport
   TRX1 (s_1616) <=> TRX1 (s_1619)  (cytoplasm)

20. tyrosine transport
   L-tyrosine (s_1051) <=> L-tyrosine (s_1054)  (cytoplasm)

21. water diffusion
   H2O (s_0803) <=> H2O (s_0809)  (cytoplasm)

22. fatty acyl-CoA transport via ABC system (C26:0)
   ATP + H2O + hexacosanoyl-CoA => ADP + H+ + hexacosanoyl-CoA + phosphate  (cytoplasm)
   Genes: PXA2 and PXA1

23. butyrate (n-C4:0) transport, cytoplasm-peroxisome
   butyrate (s_2828) <=> butyrate (s_2882)  (cytoplasm)

24. hexanoate (n-C6:0) transport, cytoplasm-peroxisome
   hexanoate (s_2829) <=> hexanoate (s_2883)  (cytoplasm)

25. 3-(4-hydroxyphenyl)pyruvate transport
   3-(4-hydroxyphenyl)pyruvate (s_0204) + H+ (s_0794) <=> 3-(4-hydroxyphenyl)pyruvate (s_0206) + H+ (s_0801)  (cytoplasm)

26. propionate transport, cytosol
   propionate (s_4251) <=> propionate (s_4250)  (cytoplasm)
   Note: added for FA ester pathways (PR #190)

27. citrate/isocitrate antiport
   citrate (s_0522) + isocitrate (s_0942) <=> citrate (s_0525) + isocitrate (s_0940)  (cytoplasm)

28. citrate/malate antiport
   (S)-malate (s_0066) + citrate (s_0525) <=> (S)-malate (s_0069) + citrate (s_0522)  (cytoplasm)

29. malate/oxaloacetate shuttle
   (S)-malate (s_0069) + oxaloacetate (s_1271) <=> (S)-malate (s_0066) + oxaloacetate (s_1274)  (cytoplasm)

Genes: FAT1, PXA2, PXA1

Subsystem: Transport [c, p]